Inositol phosphate metabolism in Lacticaseibacillus rhamnosus
Subsystem of Lactobacillus rhamnosus strain 313 (Tjmoutinho/Lactobacillus), a genome-scale metabolic model of Lacticaseibacillus rhamnosus. It holds 6 reactions and 7 genes.
The model file names no subsystems; reactions are grouped by the subsystem or pathway that their identifiers have in BiGG, VMH, KEGG or MetaCyc, so a group may be only a fragment of its pathway.

reaction | equation | compartment | EC | gene rule | PMID
1D-myo-Inositol 1-phosphate phosphohydrolase | H2O + Inositol 1-phosphate → Phosphate + L-Inositol | cytosol | 3.1.3.25 | 47715__SBML_DOTdSBML_DOT__peg_._205 | -
ATP:1D-myo-inositol-1,3,4,6-tetrakisphosphate 5-phosphotransferase | ATP + Inositol 1,3,4,6-tetrakisphosphate ⇌ ADP + Inositol 1,3,4,5,6-pentakisphosphate | cytosol | 2.7.1.140 | 47715__SBML_DOTdSBML_DOT__peg_._2539 or 47715__SBML_DOTdSBML_DOT__peg_._611 or 47715__SBML_DOTdSBML_DOT__peg_._906 | -
1D-myo-Inositol 4-phosphate phosphohydrolase | H2O + Inositol 4-phosphate → Phosphate + L-Inositol | cytosol | 3.1.3.25 | 47715__SBML_DOTdSBML_DOT__peg_._205 | -
2,4,6/3,5-Pentahydroxycyclohexanone hydro-lyase | 2-Inosose → H2O + DKDI | cytosol | 4.2.1.44 | 47715__SBML_DOTdSBML_DOT__peg_._1936 | -
3D-(3,5/4)-Trihydroxycyclohexane-1,2-dione acylhydrolase (decyclizing) | H2O + DKDI → H+ + 5-Deoxy glucuronic acid | cytosol | 3.7.1.-, 3.7.1.22 | 47715__SBML_DOTdSBML_DOT__peg_._1933 | -
5-Deoxy-glucuranate isomerase | 5-Deoxy glucuronic acid ⇌ DKH | cytosol | 5.3.1.- | 47715__SBML_DOTdSBML_DOT__peg_._1931 | -

Genes: 47715__SBML_DOTdSBML_DOT__peg_._205, 47715__SBML_DOTdSBML_DOT__peg_._2539, 47715__SBML_DOTdSBML_DOT__peg_._611, 47715__SBML_DOTdSBML_DOT__peg_._906, 47715__SBML_DOTdSBML_DOT__peg_._1931, 47715__SBML_DOTdSBML_DOT__peg_._1936, 47715__SBML_DOTdSBML_DOT__peg_._1933